modelKMX_HSA (edkerk/pcSecYeastSpecies): genome-scale metabolic model of an organism or community that the file does not name
File modelKMX_HSA.mat in the GitHub repository edkerk/pcSecYeastSpecies.

The model has 49511 reactions, 28924 metabolites and 996 genes. Metabolites by compartment: cytoplasm 17611, endoplasmic reticulum 6978, Golgi 2157, mitochondrion 767, nucleus 583, cell envelope 276, extracellular 204, endoplasmic reticulum membrane 100, unstated 74, mitochondrial membrane 53, peroxisome 49, vacuole 30, vacuolar membrane 22, Golgi membrane 11, lipid particle 9.
The model file names no subsystems; reactions are grouped by the subsystem or pathway that their identifiers have in BiGG, VMH, KEGG or MetaCyc, so a group may be only a fragment of its pathway.

Subsystems (reactions, genes):
- Transport: 21474, 269
- Reactions with no subsystem: 17131, 738
- Exchange and demand reactions: 10906, 0

Biomass reaction biomass pseudoreaction: 10 ATP [cytoplasm] + 1e-06 coenzyme A [cytoplasm] + 10 H2O [cytoplasm] + 1e-06 NAD [cytoplasm] + 1e-06 NADP(+) [cytoplasm] + 1e-06 glutathione [cytoplasm] + 1e-06 THF [cytoplasm] + 1e-06 FAD [cytoplasm] + 0.02 sulphate [cytoplasm] + 1e-06 3,5-cyclic AMP [cytoplasm] + 1e-06 TTP [cytoplasm] + 0.00099 riboflavin [cytoplasm] + 1e-06 ferroheme b [mitochondrion] + 0.152999 protein [cytoplasm] + 0.407 carbohydrate [cytoplasm] + 0.02949 lipid [cytoplasm] + 0.063 RNA [cytoplasm] + 0.039568 DNA [cytoplasm] => 10 ADP [cytoplasm] + 10 phosphate [cytoplasm] + biomass [extracellular]